C20 prostanoid biosynthesis in an organism or community that the file does not name
Subsystem of filtered-Reactions.tbl (DriesClose/Validation-PaRMMoSaHN), a genome-scale metabolic model of an organism or community that the file does not name. It holds 3 reactions and 4 genes.

1. (5Z,13E)-(15S)-9alpha,11alpha,15-trihydroxyprosta-5,13-dienoate:NADP+ 9-oxidoreductase, EC 1.1.1.189
   NADP + PGF2a <-> H+ + NADPH + Dinoprostone  (cytosol)
   Genes: EABAIN_00595

2. (5Z,13E)-(15S)-9alpha,11alpha,15-trihydroxyprosta-5,13-dienoate:NADP+ 11-oxidoreductase, EC 1.1.1.188
   NADP + PGF2a <-> H+ + NADPH + Prostaglandin D2  (cytosol)
   Genes: EABAIN_01540 or EABAIN_06590 or EABAIN_10490

3. 11-epi-Prostaglandin F2alpha:NADP+ 11-oxidoreductase, EC 1.1.1.188
   NADP + 11-epi-PGF2a <-> H+ + NADPH + Prostaglandin D2  (cytosol)
   Genes: EABAIN_01540 or EABAIN_06590 or EABAIN_10490

Genes: EABAIN_00595, EABAIN_01540, EABAIN_06590, EABAIN_10490